chlorosalicylate degradation in an organism or community that the file does not name
Subsystem of GCA_013009555.1 (dienerlab/2026_strain_course), a genome-scale metabolic model of an organism or community that the file does not name. It holds 3 reactions and 1 gene.

1. 3-oxoadipate:NAD+ oxidoreductase (rxn02141_c0), EC 1.3.1.32
   H+ + NADH + Maleylacetate -> NAD + 3-Oxoadipate  (cytosol)
   Genes: CP046176_1_517

2. 3-oxoadipate:NADP+ oxidoreductase (rxn02142_c0), EC 1.3.1.32
   H+ + NADPH + Maleylacetate -> NADP + 3-Oxoadipate  (cytosol)
   Genes: CP046176_1_517

3. maleylacetate reductase (rxn16086_c0), EC 1.3.1.32
   H+ + NADH + 5-Methylmaleylacetate -> NAD + 2-Methyl-3-oxoadipate  (cytosol)
   Genes: CP046176_1_517